One subsystem of Path2Models BMID000000141610, a genome-scale metabolic model of Yersinia pestis bv. Antiqua (strain Angola): 13 reactions and 12 genes.
The model assigns no subsystems; reactions are grouped by the KEGG pathway of their KEGG reaction, so a group may be only a fragment of its pathway. Arrows are two-way because the pipeline did not curate directions.

1. ATP:adenylylsulfate 3'-phosphotransferase, EC 2.7.1.25
   H(+) + 3'-phosphoadenosine-5'-phosphosulfate + ADP <-> adenosine 5'-phosphosulfate + ATP  (intracellular)
   Genes: YpAngola_A0967 or YpAngola_A3957

2. ATP:sulfate adenylyltransferase, EC 2.7.7.4
   H(+) + ATP + sulfate <-> diphosphate(3-) + adenosine 5'-phosphosulfate  (intracellular)
   Genes: YpAngola_A0968 or YpAngola_A0969

3. 3'-Phospho-5'-adenylyl sulfate 3'-phosphohydrolase, EC 3.1.3.7
   H2O + 3'-phosphoadenosine-5'-phosphosulfate <-> adenosine 5'-phosphosulfate + phosphate  (intracellular)
   Genes: YpAngola_A3957 or YpAngola_A0967

4. ADP:sulfate adenylyltransferase, EC 2.7.7.5
   H(+) + sulfate + ADP <-> adenosine 5'-phosphosulfate + phosphate  (intracellular)
   Genes: YpAngola_A0968 or YpAngola_A0969

5. Adenylylsulfate sulfohydrolase, EC 3.6.2.1
   H2O + adenosine 5'-phosphosulfate <-> 2 H(+) + AMP + sulfate  (intracellular)
   Genes: YpAngola_A0968 or YpAngola_A0969

6. O3-acetyl-L-serine:hydrogen-sulfide 2-amino-2-carboxyethyltransferase, EC 2.5.1.47, 2.5.1.49, 2.5.1.65, 4.2.99.8
   acetate + L-cysteine zwitterion <-> O-acetyl-L-serine zwitterion + hydrogen sulfide  (intracellular)
   Genes: YpAngola_A2765 or YpAngola_A3043 or YpAngola_A4139

7. acetyl-CoA:L-serine O-acetyltransferase, EC 2.3.1.30
   CoA + O-acetyl-L-serine zwitterion <-> acetyl-CoA(4-) + L-serine  (intracellular)
   Genes: YpAngola_A0074

8. O4-succinyl-L-homoserine:hydrogen sulfide S-(3-amino-3-carboxypropyl)transferase, EC 2.5.1.-, 2.5.1.48, 4.2.99.9
   O-succinyl-L-homoserinate(1-) + hydrogen sulfide <-> homocysteine zwitterion + succinate(2-)  (intracellular)
   Genes: YpAngola_A3807

9. Taurine, 2-oxoglutarate:O2 oxidoreductase (sulfite-forming), EC 1.14.11.17
   CO(2) + ammonioacetaldehyde + succinate(2-) + HSO(3)(-) <-> 2-oxoglutarate + taurine + dioxygen  (intracellular)
   Genes: YpAngola_A3692

10. hydrogen-sulfide:NADP+ oxidoreductase, EC 1.8.1.2, 1.8.2.2
   3 H2O + 3 NADP(+) + hydrogen sulfide <-> 3 H(+) + 3 NADPH + HSO(3)(-)  (intracellular)
   Genes: YpAngola_A0975

11. Hydrogen-sulfide:ferredoxin oxidoreductase, EC 1.8.7.1
   8 H(+) + 3 reduced ferredoxin + HSO(3)(-) <-> 3 oxidized ferredoxin + 3 H2O + hydrogen sulfide  (intracellular)
   Genes: YpAngola_A0975

12. hydrogen-sulfide:acceptor oxidoreductase, EC 1.8.99.1
   3 H2O + hydrogen sulfide + an oxidized electron acceptor <-> 6 H(+) + AH2 + HSO(3)(-)  (intracellular)
   Genes: YpAngola_A0975

13. Succinyl-CoA:L-homoserine O-succinyltransferase, EC 2.3.1.46
   CoA + O-succinyl-L-homoserinate(1-) <-> L-homoserine zwitterion + succinyl-CoA(5-)  (intracellular)
   Genes: YpAngola_A0637

Subsystem: Sulfur metabolism